"Galactose metabolism" in an organism or community that the file does not name
Subsystem of iCbes, Genome-scale metabolic model of Cladicellulosiruptor bescii (zhanglab/GEM-iCbes), a genome-scale metabolic model of an organism or community that the file does not name. It holds 13 reactions and 8 genes.

1. Galactosylglycerol galactohydrolase (R01104), EC 3.2.1.22
   H2O + 3-beta-D-Galactosyl-sn-glycerol ⇌ Glycerol + D-Galactose  (cytosol)
   Genes: Athe_0468 or Athe_1104

2. ATP:D-galactose 1-phosphotransferase (R01092), EC 2.7.1.6
   ATP + D-Galactose ⇌ ADP + H+ + D-Galactose 1-phosphate  (cytosol)
   Genes: Athe_0939

3. UTP:D-galactose-1-phosphate uridylyltransferase (R00502), EC 2.7.7.10, 2.7.7.64
   UTP + H+ + D-Galactose 1-phosphate ⇌ Diphosphate + UDP-alpha-D-galactose  (cytosol)
   Genes: Athe_0938

4. UDP-glucose 4-epimerase (R00291), EC 5.1.3.2
   UDP-alpha-D-galactose ⇌ UDP-glucose  (cytosol)
   Genes: Athe_1148 or Athe_0940

5. melibiose galactohydrolase (R01101), EC 3.2.1.22
   H2O + Melibiose ⇌ D-Glucose + D-Galactose  (cytosol)
   Genes: Athe_0468 or Athe_1104

6. sucrose glucohydrolase (R00801), EC 3.2.1.10, 3.2.1.20, 3.2.1.26, 3.2.1.48
   H2O + Sucrose ⇌ D-Glucose + D-Fructose  (cytosol)
   Genes: Athe_0165

7. Raffinose galactohydrolase (R01103), EC 3.2.1.22
   H2O + Raffinose ⇌ Sucrose + D-Galactose  (cytosol)
   Genes: Athe_0468 or Athe_1104

8. 3-O-alpha-D-Galactosyl-1D-myo-inositol galactohydrolase (R01194), EC 3.2.1.22
   H2O + alpha-D-Galactosyl-(1->3)-1D-myo-inositol ⇌ D-Galactose + myo-Inositol  (cytosol)
   Genes: Athe_0468 or Athe_1104

9. Epimelibiose galactohydrolase (R01329), EC 3.2.1.22
   H2O + Epimelibiose ⇌ D-Galactose + D-Mannose  (cytosol)
   Genes: Athe_0468 or Athe_1104

10. Melibiitol galactohydrolase (R02926), EC 3.2.1.22
   H2O + Melibiitol ⇌ D-Galactose + D-Sorbitol  (cytosol)
   Genes: Athe_0468 or Athe_1104

11. alpha-galactosidase (R03634), EC 3.2.1.22
   H2O + Stachyose ⇌ D-Galactose + Raffinose  (cytosol)
   Genes: Athe_0468 or Athe_1104

12. alpha-galactosidase (R05549), EC 3.2.1.22
   H2O + D-Gal alpha 1->6D-Gal alpha 1->6D-Glucose ⇌ D-Galactose + Melibiose  (cytosol)
   Genes: Athe_0468 or Athe_1104

13. N-acetyl-D-galactosamine 6-phosphate amidohydrolase (R05168), EC 3.5.1.25
   H2O + N-Acetyl-D-galactosamine 6-phosphate ⇌ Acetate + D-Galactosamine 6-phosphate  (cytosol)
   Genes: Athe_0096

Genes: Athe_1148, Athe_0940, Athe_0938, Athe_0165, Athe_0939, Athe_0468, Athe_1104, Athe_0096